One subsystem of Path2Models BMID000000142287, a genome-scale metabolic model of Xanthomonas citri subsp. citri Aw12879: 10 reactions and 4 genes.
The model assigns no subsystems; reactions are grouped by the KEGG pathway of their KEGG reaction, so a group may be only a fragment of its pathway. Arrows are two-way because the pipeline did not curate directions.

reaction | equation | compartment | EC | gene rule | PMID
dienelactone hydrolase | H2O + 3-Chloro-2-methyldienelactone <-> H(+) + 3-chloro-2-methyl-maleylacetate | intracellular | 3.1.1.45 | XCAW_01437 | -
dienelactone hydrolase | H2O + 2-chloro-5-methyl-dienelactone <-> H(+) + 2-chloro-5-methyl-maleylacetate | intracellular | 3.1.1.-, 3.1.1.45 | XCAW_01437 | -
4-Hydroxybenzaldehyde:NADP+ oxidoreductase | H2O + NADP(+) + 4-hydroxybenzaldehyde <-> 2 H(+) + 4-hydroxybenzoate + NADPH | intracellular | 1.2.1.-, 1.2.1.64, 1.2.1.7 | XCAW_00760 | -
4-hydroxybenzaldehyde:NAD+ oxidoreductase | H2O + 4-hydroxybenzaldehyde + NAD(+) <-> 2 H(+) + NADH(2-) + 4-hydroxybenzoate | intracellular | 1.17.1.4, 1.2.1.28, 1.2.1.64, 1.2.1.67 | XCAW_00760 | -
3-hydroxybenzaldehyde:NAD+ oxidoreductase | H2O + 3-hydroxybenzaldehyde + NAD(+) <-> H(+) + H(+) + NADH(2-) + 3-hydroxybenzoate | intracellular | 1.2.1.28, 1.2.1.64 | XCAW_00760 | -
3-hydroxybenzaldehyde:NADP+ oxidoreductase | H2O + 3-hydroxybenzaldehyde + NADP(+) <-> 2 H(+) + NADPH + 3-hydroxybenzoate | intracellular | 1.2.1.7 | XCAW_00760 | -
toluene,NADH:oxygen oxidoreductase (1,2-hydroxylating) | H(+) + NADH(2-) + dioxygen + toluene <-> toluene-cis-1,2-dihydrodiol + NAD(+) | intracellular | 1.14.12.11 | XCAW_03218 | -
Benzaldehyde:NAD+ oxidoreductase | H2O + benzaldehyde + NAD(+) <-> 2 H(+) + NADH(2-) + benzoate | intracellular | 1.17.1.4, 1.2.1.21, 1.2.1.24, 1.2.1.28, 1.2.1.29, 1.2.1.3, 1.2.1.36, 1.2.1.39, 1.2.1.5, 1.2.1.64, 1.5.1.12 | XCAW_00760 | -
benzaldehyde:NADP+ oxidoreductase | H2O + benzaldehyde + NADP(+) <-> 2 H(+) + benzoate + NADPH | intracellular | 1.2.1.28, 1.2.1.5, 1.2.1.7 | XCAW_00760 | -
Toluene,NADPH:oxogen oxidoreductase (3-hydroxylating) | H2O + 3-phenylphenol + NADP(+) <-> H(+) + dioxygen + NADPH + toluene | intracellular | 1.14.13.- | XCAW_03430 | -

Genes: XCAW_00760, XCAW_03218, XCAW_01437, XCAW_03430

Subsystem: Toluene degradation